Ruminiclostridium_2 (cgj-tang/MAMBO_MCMC_run): Reactions with no subsystem (part 2 of 3)
Organism: an organism or community that the file does not name
319 reactions and 245 genes.

106. anteisopentadecanoyl-CDPdiacylglycerol-serine O-phosphatidyltransferase, EC 2.7.8.8
   L-Serine + CDP-1,2-dianteisopentadecanoylglycerol → CMP + H+ + Dianteisopentadecanoylphosphatidylserine  (cytosol_0)
   Genes: kb|g.1249.peg.525

107. anteisopentadecanoyl-phosphatidylserine decarboxylase, EC 4.1.1.65
   2 H+ + Dianteisopentadecanoylphosphatidylserine ⇌ CO2 + Dianteisopentadecanoylphosphatidylethanolamine  (cytosol_0)
   Genes: kb|g.1249.peg.1822

108. anteisopentadecanoyl-CDPdiacylglycerol:sn-glycerol-3-phosphate 3-phosphatidyltransferase, EC 2.7.8.5
   Glycerol-3-phosphate + CDP-1,2-dianteisopentadecanoylglycerol ⇌ CMP + Dianteisopentadecanoylphosphatidylglycerophosphate  (cytosol_0)
   Genes: (kb|g.1249.peg.300) or (kb|g.1249.peg.3040)

109. anteisopentadecanoyl-Phosphatidylglycerophosphate phosphohydrolase, EC 3.1.3.27
   H2O + Dianteisopentadecanoylphosphatidylglycerophosphate → Phosphate + H+ + Dianteisopentadecanoylphosphatidylglycerol  (cytosol_0)
   Genes: (kb|g.1249.peg.2930) or (kb|g.1249.peg.920)

110. 2-methylbutanoyl-CoA:[acyl-carrier-protein] transferase, EC 2.3.1.0
   2-Methylbutyryl-CoA + ACP ⇌ CoA + 2-methylbutyryl-ACP  (cytosol_0)
   Genes: (kb|g.1249.peg.1618) or (kb|g.1249.peg.1503) or (kb|g.1249.peg.1133) or (kb|g.1249.peg.193) or (kb|g.1249.peg.1214) or (kb|g.1249.peg.3408) or (kb|g.1249.peg.1757) or (kb|g.1249.peg.1957) or (kb|g.1249.peg.3063) or (kb|g.1249.peg.1198) or (kb|g.1249.peg.113) or (kb|g.1249.peg.3566) or (kb|g.1249.peg.3088) or (kb|g.1249.peg.340) or (kb|g.1249.peg.3179)

111. 4-methyl-3-oxo-hexanoyl-ACP:malonyl-[acyl-carrier-protein] C-acyltransferase (decarboxylating), EC 2.3.1.0
   H+ + Malonyl-acyl-carrierprotein- + 2-methylbutyryl-ACP → CO2 + ACP + 4-methyl-3-oxo-hexanoyl-ACP  (cytosol_0)
   Genes: ((kb|g.1249.peg.3420) or (kb|g.1249.peg.3459) or (kb|g.1249.peg.519)) and ((kb|g.1249.peg.3096) or (kb|g.1249.peg.3522) or (kb|g.1249.peg.3249) or (kb|g.1249.peg.3432))

112. tetradecanoyl-ACP:[acyl-carrier-protein] transferase
   CoA + Myristoyl-ACP ⇌ Myristoyl-CoA + ACP  (cytosol_0)
   Genes: (kb|g.1249.peg.1618) or (kb|g.1249.peg.1503) or (kb|g.1249.peg.1133) or (kb|g.1249.peg.193) or (kb|g.1249.peg.1214) or (kb|g.1249.peg.3408) or (kb|g.1249.peg.1757) or (kb|g.1249.peg.1957) or (kb|g.1249.peg.3063) or (kb|g.1249.peg.1198) or (kb|g.1249.peg.113) or (kb|g.1249.peg.3566) or (kb|g.1249.peg.3088) or (kb|g.1249.peg.340) or (kb|g.1249.peg.3179)

113. myristoyl-glycerol-3-phosphate O-acyltransferase, EC 2.3.1.15
   Glycerol-3-phosphate + Myristoyl-CoA → CoA + 1-tetradecanoyl-sn-glycerol 3-phosphate  (cytosol_0)
   Genes: (kb|g.1249.peg.1966) and (kb|g.1249.peg.3531)

114. myristoyl-1-acylglycerol-3-phosphate O-acyltransferase, EC 2.3.1.51
   Myristoyl-CoA + 1-tetradecanoyl-sn-glycerol 3-phosphate → CoA + 1,2-ditetradecanoyl-sn-glycerol 3-phosphate  (cytosol_0)
   Genes: kb|g.1249.peg.424

115. diacylglycerol kinase (n-C14:0), EC 2.7.1.107
   ATP + 1,2-Diacyl-sn-glycerol ditetradecanoyl ⇌ ADP + 1,2-ditetradecanoyl-sn-glycerol 3-phosphate  (cytosol_0)
   Genes: kb|g.1249.peg.3506

116. CDP-diacylglycerol synthetase (n-C14:0), EC 2.7.7.41
   CTP + 1,2-ditetradecanoyl-sn-glycerol 3-phosphate ⇌ PPi + CDP-1,2-ditetradecanoylglycerol  (cytosol_0)
   Genes: kb|g.1249.peg.2489

117. Phosphatidylserine syntase (n-C14:0), EC 2.7.8.8
   L-Serine + CDP-1,2-ditetradecanoylglycerol → CMP + H+ + phosphatidylserine ditetradecanoyl  (cytosol_0)
   Genes: kb|g.1249.peg.525

118. Phosphatidylserine decarboxylase (n-C14:0), EC 4.1.1.65
   2 H+ + phosphatidylserine ditetradecanoyl ⇌ CO2 + phosphatidylethanolamine ditetradecanoyl  (cytosol_0)
   Genes: kb|g.1249.peg.1822

119. Phosphatidylglycerol synthase (n-C14:0), EC 2.7.8.5
   Glycerol-3-phosphate + CDP-1,2-ditetradecanoylglycerol ⇌ CMP + Phosphatidylglycerophosphate ditetradecanoyl  (cytosol_0)
   Genes: (kb|g.1249.peg.300) or (kb|g.1249.peg.3040)

120. phosphatidylglycerol phosphate phosphatase (n-C14:0), EC 3.1.3.27
   H2O + Phosphatidylglycerophosphate ditetradecanoyl → Phosphate + H+ + Phosphatidylglycerol ditetradecanoyl  (cytosol_0)
   Genes: (kb|g.1249.peg.2930) or (kb|g.1249.peg.920)

121. 1-tetradecanoyl-sn-glycerol 3-phosphate O-acyltransferase (n-C14:0), EC 2.3.1.51
   Myristoyl-ACP + 1-tetradecanoyl-sn-glycerol 3-phosphate → ACP + 1,2-ditetradecanoyl-sn-glycerol 3-phosphate  (cytosol_0)
   Genes: kb|g.1249.peg.424

122. 15-methyl-hexa-decanoyl-ACP:[acyl-carrier-protein] transferase, EC 2.3.1.0
   CoA + 15-methyl-hexa-decanoyl-ACP ⇌ fa11coa + ACP  (cytosol_0)
   Genes: (kb|g.1249.peg.1618) or (kb|g.1249.peg.1503) or (kb|g.1249.peg.1133) or (kb|g.1249.peg.193) or (kb|g.1249.peg.1214) or (kb|g.1249.peg.3408) or (kb|g.1249.peg.1757) or (kb|g.1249.peg.1957) or (kb|g.1249.peg.3063) or (kb|g.1249.peg.1198) or (kb|g.1249.peg.113) or (kb|g.1249.peg.3566) or (kb|g.1249.peg.3088) or (kb|g.1249.peg.340) or (kb|g.1249.peg.3179)

123. isoheptadecanoyl-1-acylglycerol-3-phosphate O-acyltransferase, EC 2.3.1.51
   fa11coa + 1-isoheptadecanoyl-sn-glycerol 3-phosphate → CoA + 1,2-diisoheptadecanoyl-sn-glycerol 3-phosphate  (cytosol_0)
   Genes: kb|g.1249.peg.424

124. isoheptadecanoyl-Diacylglycerol kinase, EC 2.7.1.107
   ATP + 1,2-Diisoheptadecanoyl-sn-glycerol ⇌ ADP + 1,2-diisoheptadecanoyl-sn-glycerol 3-phosphate  (cytosol_0)
   Genes: kb|g.1249.peg.3506

125. isoheptadecanoyl-phosphatidate cytidylyltransferase, EC 2.7.7.41
   CTP + 1,2-diisoheptadecanoyl-sn-glycerol 3-phosphate ⇌ PPi + CDP-1,2-diisoheptadecanoylglycerol  (cytosol_0)
   Genes: kb|g.1249.peg.2489

126. isoheptadecanoyl-CDPdiacylglycerol:sn-glycerol-3-phosphate 3-phosphatidyltransferase, EC 2.7.8.5
   Glycerol-3-phosphate + CDP-1,2-diisoheptadecanoylglycerol ⇌ CMP + Diisoheptadecanoylphosphatidylglycerophosphate  (cytosol_0)
   Genes: (kb|g.1249.peg.300) or (kb|g.1249.peg.3040)

127. isoheptadecanoyl-Phosphatidylglycerophosphate phosphohydrolase, EC 3.1.3.27
   H2O + Diisoheptadecanoylphosphatidylglycerophosphate → Phosphate + H+ + Diisoheptadecanoylphosphatidylglycerol  (cytosol_0)
   Genes: (kb|g.1249.peg.2930) or (kb|g.1249.peg.920)

128. isoheptadecanoyl-CDPdiacylglycerol-serine O-phosphatidyltransferase, EC 2.7.8.8
   L-Serine + CDP-1,2-diisoheptadecanoylglycerol → CMP + H+ + Diisoheptadecanoylphosphatidylserine  (cytosol_0)
   Genes: kb|g.1249.peg.525

129. isoheptadecanoyl-phosphatidylserine decarboxylase, EC 4.1.1.65
   2 H+ + Diisoheptadecanoylphosphatidylserine ⇌ CO2 + Diisoheptadecanoylphosphatidylethanolamine  (cytosol_0)
   Genes: kb|g.1249.peg.1822

130. isoheptadecanoyl-glycerol-3-phosphate O-acyltransferase, EC 2.3.1.15
   Glycerol-3-phosphate + fa11coa → CoA + 1-isoheptadecanoyl-sn-glycerol 3-phosphate  (cytosol_0)
   Genes: (kb|g.1249.peg.1966) and (kb|g.1249.peg.3531)

131. 4-methyl-3-oxo-hexanoyl-ACP:NADP+ oxidoreductase, EC 1.1.1.0
   NADPH + H+ + 4-methyl-3-oxo-hexanoyl-ACP ⇌ NADP + 4-methyl-3-hydroxy-hexanoyl-ACP  (cytosol_0)
   Genes: (kb|g.1249.peg.3285) or (kb|g.1249.peg.1493) or (kb|g.1249.peg.3293) or (kb|g.1249.peg.1093) or (kb|g.1249.peg.3048) or (kb|g.1249.peg.277)

132. 4-methyl-3-hydroxy-hexanoyl-ACP hydro-lyase, EC 4.2.1.0
   4-methyl-3-hydroxy-hexanoyl-ACP → H2O + 4-methyl-trans-hex-2-enoyl-ACP  (cytosol_0)
   Genes: unknown gene

133. 4-methyl-trans-hex-2-enoyl-ACP:NADP+ oxidoreductase (A-specific), EC 1.3.1.0
   NADPH + H+ + 4-methyl-trans-hex-2-enoyl-ACP → NADP + 4-methyl-hexanoyl-ACP  (cytosol_0)
   Genes: unknown gene

134. 4-methyl-hexanoyl-ACP:malonyl-[acyl-carrier-protein] C-acyltransferase (decarboxylating), EC 2.3.1.0
   H+ + Malonyl-acyl-carrierprotein- + 4-methyl-hexanoyl-ACP → CO2 + ACP + 6-methyl-3-oxo-octanoyl-ACP  (cytosol_0)
   Genes: ((kb|g.1249.peg.3420) or (kb|g.1249.peg.3459) or (kb|g.1249.peg.519)) and ((kb|g.1249.peg.3096) or (kb|g.1249.peg.3522) or (kb|g.1249.peg.3249) or (kb|g.1249.peg.3432))

135. 6-methyl-3-oxo-octanoyl-ACP:NADP+ oxidoreductase, EC 1.1.1.0
   NADPH + H+ + 6-methyl-3-oxo-octanoyl-ACP ⇌ NADP + 6-methyl-3-hydroxy-octanoyl-ACP  (cytosol_0)
   Genes: (kb|g.1249.peg.3285) or (kb|g.1249.peg.1493) or (kb|g.1249.peg.3293) or (kb|g.1249.peg.1093) or (kb|g.1249.peg.3048) or (kb|g.1249.peg.277)

136. 6-methyl-3-hydroxy-octanoyl-ACP hydro-lyase, EC 4.2.1.0
   6-methyl-3-hydroxy-octanoyl-ACP → H2O + 6-methyl-trans-oct-2-enoyl-ACP  (cytosol_0)
   Genes: unknown gene

137. 6-methyl-trans-oct-2-enoyl-ACP:NADP+ oxidoreductase (A-specific), EC 1.3.1.0
   NADPH + H+ + 6-methyl-trans-oct-2-enoyl-ACP → NADP + 6-methyl-octanoyl-ACP  (cytosol_0)
   Genes: unknown gene

138. 6-methyl-octanoyl-ACP:malonyl-[acyl-carrier-protein] C-acyltransferase (decarboxylating), EC 2.3.1.0
   H+ + Malonyl-acyl-carrierprotein- + 6-methyl-octanoyl-ACP → CO2 + ACP + 8-methyl-3-oxo-decanoyl-ACP  (cytosol_0)
   Genes: ((kb|g.1249.peg.3420) or (kb|g.1249.peg.3459) or (kb|g.1249.peg.519)) and ((kb|g.1249.peg.3096) or (kb|g.1249.peg.3522) or (kb|g.1249.peg.3249) or (kb|g.1249.peg.3432))

139. 8-methyl-3-oxo-decanoyl-ACP:NADP+ oxidoreductase, EC 1.1.1.0
   NADPH + H+ + 8-methyl-3-oxo-decanoyl-ACP ⇌ NADP + 8-methyl-3-hydroxy-decanoyl-ACP  (cytosol_0)
   Genes: (kb|g.1249.peg.3285) or (kb|g.1249.peg.1493) or (kb|g.1249.peg.3293) or (kb|g.1249.peg.1093) or (kb|g.1249.peg.3048) or (kb|g.1249.peg.277)

140. 8-methyl-3-hydroxy-decanoyl-ACP hydro-lyase, EC 4.2.1.0
   8-methyl-3-hydroxy-decanoyl-ACP → H2O + 8-methyl-trans-dec-2-enoyl-ACP  (cytosol_0)
   Genes: unknown gene

141. 8-methyl-trans-dec-2-enoyl-ACP:NADP+ oxidoreductase (A-specific), EC 1.3.1.0
   NADPH + H+ + 8-methyl-trans-dec-2-enoyl-ACP → NADP + 8-methyl-decanoyl-ACP  (cytosol_0)
   Genes: unknown gene

142. 8-methyl-decanoyl-ACP:malonyl-[acyl-carrier-protein] C-acyltransferase (decarboxylating), EC 2.3.1.0
   H+ + Malonyl-acyl-carrierprotein- + 8-methyl-decanoyl-ACP → CO2 + ACP + 10-methyl-3-oxo-dodecanoyl-ACP  (cytosol_0)
   Genes: ((kb|g.1249.peg.3420) or (kb|g.1249.peg.3459) or (kb|g.1249.peg.519)) and ((kb|g.1249.peg.3096) or (kb|g.1249.peg.3522) or (kb|g.1249.peg.3249) or (kb|g.1249.peg.3432))

143. 10-methyl-3-oxo-dodecanoyl-ACP:NADP+ oxidoreductase, EC 1.1.1.0
   NADPH + H+ + 10-methyl-3-oxo-dodecanoyl-ACP ⇌ NADP + 10-methyl-3-hydroxy-dodecanoyl-ACP  (cytosol_0)
   Genes: (kb|g.1249.peg.3285) or (kb|g.1249.peg.1493) or (kb|g.1249.peg.3293) or (kb|g.1249.peg.1093) or (kb|g.1249.peg.3048) or (kb|g.1249.peg.277)

144. 10-methyl-3-hydroxy-dodecanoyl-ACP hydro-lyase, EC 4.2.1.0
   10-methyl-3-hydroxy-dodecanoyl-ACP → H2O + 10-methyl-trans-dodec-2-enoyl-ACP  (cytosol_0)
   Genes: unknown gene

145. 10-methyl-trans-dodec-2-enoyl-ACP:NAD+ oxidoreductase (A-specific), EC 1.3.1.0
   NADH + H+ + 10-methyl-trans-dodec-2-enoyl-ACP → NAD + 10-methyl-dodecanoyl-ACP  (cytosol_0)
   Genes: unknown gene

146. 10-methyl-dodecanoyl-ACP:malonyl-[acyl-carrier-protein] C-acyltransferase (decarboxylating), EC 2.3.1.0
   H+ + Malonyl-acyl-carrierprotein- + 10-methyl-dodecanoyl-ACP → CO2 + ACP + 12-methyl-3-oxo-tetra-decanoyl-ACP  (cytosol_0)
   Genes: ((kb|g.1249.peg.3420) or (kb|g.1249.peg.3459) or (kb|g.1249.peg.519)) and ((kb|g.1249.peg.3096) or (kb|g.1249.peg.3522) or (kb|g.1249.peg.3249) or (kb|g.1249.peg.3432))

147. 12-methyl-3-oxo-tetra-decanoyl-ACP:NADP+ oxidoreductase, EC 1.1.1.0
   NADPH + H+ + 12-methyl-3-oxo-tetra-decanoyl-ACP ⇌ NADP + 12-methyl-3-hydroxy-tetra-decanoyl-ACP  (cytosol_0)
   Genes: (kb|g.1249.peg.3285) or (kb|g.1249.peg.1493) or (kb|g.1249.peg.3293) or (kb|g.1249.peg.1093) or (kb|g.1249.peg.3048) or (kb|g.1249.peg.277)

148. 12-methyl-3-hydroxy-tetra-decanoyl-ACP hydro-lyase, EC 4.2.1.0
   12-methyl-3-hydroxy-tetra-decanoyl-ACP → H2O + 12-methyl-trans-tetra-dec-2-enoyl-ACP  (cytosol_0)
   Genes: unknown gene

149. 12-methyl-trans-tetra-dec-2-enoyl-ACP:NADP+ oxidoreductase (A-specific), EC 1.3.1.0
   NADPH + H+ + 12-methyl-trans-tetra-dec-2-enoyl-ACP → NADP + 12-methyl-tetra-decanoyl-ACP  (cytosol_0)
   Genes: unknown gene

150. 12-methyl-tetra-decanoyl-ACP:malonyl-[acyl-carrier-protein] C-acyltransferase (decarboxylating), EC 2.3.1.0
   H+ + Malonyl-acyl-carrierprotein- + 12-methyl-tetra-decanoyl-ACP → CO2 + ACP + 14-methyl-3-oxo-hexa-decanoyl-ACP  (cytosol_0)
   Genes: ((kb|g.1249.peg.3420) or (kb|g.1249.peg.3459) or (kb|g.1249.peg.519)) and ((kb|g.1249.peg.3096) or (kb|g.1249.peg.3522) or (kb|g.1249.peg.3249) or (kb|g.1249.peg.3432))

151. 14-methyl-3-oxo-hexa-decanoyl-ACP:NADP+ oxidoreductase, EC 1.1.1.0
   NADPH + H+ + 14-methyl-3-oxo-hexa-decanoyl-ACP ⇌ NADP + 14-methyl-3-hydroxy-hexa-decanoyl-ACP  (cytosol_0)
   Genes: (kb|g.1249.peg.3285) or (kb|g.1249.peg.1493) or (kb|g.1249.peg.3293) or (kb|g.1249.peg.1093) or (kb|g.1249.peg.3048) or (kb|g.1249.peg.277)

152. 14-methyl-3-hydroxy-hexa-decanoyl-ACP hydro-lyase, EC 4.2.1.0
   14-methyl-3-hydroxy-hexa-decanoyl-ACP → H2O + 14-methyl-trans-hexa-dec-2-enoyl-ACP  (cytosol_0)
   Genes: unknown gene

153. 14-methyl-trans-hexa-dec-2-enoyl-ACP:NAD+ oxidoreductase (A-specific), EC 1.3.1.0
   NADH + H+ + 14-methyl-trans-hexa-dec-2-enoyl-ACP → NAD + 14-methyl-hexa-decanoyl-ACP  (cytosol_0)
   Genes: unknown gene

154. 5-methyl-3-oxo-hexanoyl-ACP:NADP+ oxidoreductase, EC 1.1.1.0
   NADPH + H+ + 5-methyl-3-oxo-hexanoyl-ACP ⇌ NADP + 5-methyl-3-hydroxy-hexanoyl-ACP  (cytosol_0)
   Genes: (kb|g.1249.peg.3285) or (kb|g.1249.peg.1493) or (kb|g.1249.peg.3293) or (kb|g.1249.peg.1093) or (kb|g.1249.peg.3048) or (kb|g.1249.peg.277)

155. 5-methyl-3-hydroxy-hexanoyl-ACP hydro-lyase, EC 4.2.1.0
   5-methyl-3-hydroxy-hexanoyl-ACP → H2O + 5-methyl-trans-hex-2-enoyl-ACP  (cytosol_0)
   Genes: unknown gene

156. 5-methyl-trans-hex-2-enoyl-ACP:NADP+ oxidoreductase (A-specific), EC 1.3.1.0
   NADPH + H+ + 5-methyl-trans-hex-2-enoyl-ACP → NADP + 5-methyl-hexanoyl-ACP  (cytosol_0)
   Genes: unknown gene

157. 5-methyl-hexanoyl-ACP:malonyl-[acyl-carrier-protein] C-acyltransferase (decarboxylating), EC 2.3.1.0
   H+ + Malonyl-acyl-carrierprotein- + 5-methyl-hexanoyl-ACP → CO2 + ACP + 7-methyl-3-oxo-octanoyl-ACP  (cytosol_0)
   Genes: ((kb|g.1249.peg.3420) or (kb|g.1249.peg.3459) or (kb|g.1249.peg.519)) and ((kb|g.1249.peg.3096) or (kb|g.1249.peg.3522) or (kb|g.1249.peg.3249) or (kb|g.1249.peg.3432))

158. 7-methyl-3-oxo-octanoyl-ACP:NADP+ oxidoreductase, EC 1.1.1.0
   NADPH + H+ + 7-methyl-3-oxo-octanoyl-ACP ⇌ NADP + 7-methyl-3-hydroxy-octanoyl-ACP  (cytosol_0)
   Genes: (kb|g.1249.peg.3285) or (kb|g.1249.peg.1493) or (kb|g.1249.peg.3293) or (kb|g.1249.peg.1093) or (kb|g.1249.peg.3048) or (kb|g.1249.peg.277)

159. 7-methyl-3-hydroxy-octanoyl-ACP hydro-lyase, EC 4.2.1.0
   7-methyl-3-hydroxy-octanoyl-ACP → H2O + 7-methyl-trans-oct-2-enoyl-ACP  (cytosol_0)
   Genes: unknown gene

160. 7-methyl-trans-oct-2-enoyl-ACP:NADP+ oxidoreductase (A-specific), EC 1.3.1.0
   NADPH + H+ + 7-methyl-trans-oct-2-enoyl-ACP → NADP + 7-methyl-octanoyl-ACP  (cytosol_0)
   Genes: unknown gene

161. 7-methyl-octanoyl-ACP:malonyl-[acyl-carrier-protein] C-acyltransferase (decarboxylating), EC 2.3.1.0
   H+ + Malonyl-acyl-carrierprotein- + 7-methyl-octanoyl-ACP → CO2 + ACP + 9-methyl-3-oxo-decanoyl-ACP  (cytosol_0)
   Genes: ((kb|g.1249.peg.3420) or (kb|g.1249.peg.3459) or (kb|g.1249.peg.519)) and ((kb|g.1249.peg.3096) or (kb|g.1249.peg.3522) or (kb|g.1249.peg.3249) or (kb|g.1249.peg.3432))

162. 9-methyl-3-oxo-decanoyl-ACP:NADP+ oxidoreductase, EC 1.1.1.0
   NADPH + H+ + 9-methyl-3-oxo-decanoyl-ACP ⇌ NADP + 9-methyl-3-hydroxy-decanoyl-ACP  (cytosol_0)
   Genes: (kb|g.1249.peg.3285) or (kb|g.1249.peg.1493) or (kb|g.1249.peg.3293) or (kb|g.1249.peg.1093) or (kb|g.1249.peg.3048) or (kb|g.1249.peg.277)

163. 9-methyl-3-hydroxy-decanoyl-ACP hydro-lyase, EC 4.2.1.0
   9-methyl-3-hydroxy-decanoyl-ACP → H2O + 9-methyl-trans-dec-2-enoyl-ACP  (cytosol_0)
   Genes: unknown gene

164. 9-methyl-trans-dec-2-enoyl-ACP:NADP+ oxidoreductase (A-specific), EC 1.3.1.0
   NADPH + H+ + 9-methyl-trans-dec-2-enoyl-ACP → NADP + 9-methyl-decanoyl-ACP  (cytosol_0)
   Genes: unknown gene

165. 9-methyl-decanoyl-ACP:malonyl-[acyl-carrier-protein] C-acyltransferase (decarboxylating), EC 2.3.1.0
   H+ + Malonyl-acyl-carrierprotein- + 9-methyl-decanoyl-ACP → CO2 + ACP + 11-methyl-3-oxo-dodecanoyl-ACP  (cytosol_0)
   Genes: ((kb|g.1249.peg.3420) or (kb|g.1249.peg.3459) or (kb|g.1249.peg.519)) and ((kb|g.1249.peg.3096) or (kb|g.1249.peg.3522) or (kb|g.1249.peg.3249) or (kb|g.1249.peg.3432))

166. 11-methyl-3-oxo-dodecanoyl-ACP:NADP+ oxidoreductase, EC 1.1.1.0
   NADPH + H+ + 11-methyl-3-oxo-dodecanoyl-ACP ⇌ NADP + 11-methyl-3-hydroxy-dodecanoyl-ACP  (cytosol_0)
   Genes: (kb|g.1249.peg.3285) or (kb|g.1249.peg.1493) or (kb|g.1249.peg.3293) or (kb|g.1249.peg.1093) or (kb|g.1249.peg.3048) or (kb|g.1249.peg.277)

167. 11-methyl-3-hydroxy-dodecanoyl-ACP hydro-lyase, EC 4.2.1.0
   11-methyl-3-hydroxy-dodecanoyl-ACP → H2O + 11-methyl-trans-dodec-2-enoyl-ACP  (cytosol_0)
   Genes: unknown gene

168. 11-methyl-trans-dodec-2-enoyl-ACP:NADP+ oxidoreductase (A-specific), EC 1.3.1.0
   NADPH + H+ + 11-methyl-trans-dodec-2-enoyl-ACP → NADP + 11-methyl-dodecanoyl-ACP  (cytosol_0)
   Genes: unknown gene

169. 11-methyl-dodecanoyl-ACP:malonyl-[acyl-carrier-protein] C-acyltransferase (decarboxylating), EC 2.3.1.0
   H+ + Malonyl-acyl-carrierprotein- + 11-methyl-dodecanoyl-ACP → CO2 + ACP + 13-methyl-3-oxo-tetra-decanoyl-ACP  (cytosol_0)
   Genes: ((kb|g.1249.peg.3420) or (kb|g.1249.peg.3459) or (kb|g.1249.peg.519)) and ((kb|g.1249.peg.3096) or (kb|g.1249.peg.3522) or (kb|g.1249.peg.3249) or (kb|g.1249.peg.3432))

170. 13-methyl-3-oxo-tetra-decanoyl-ACP:NADP+ oxidoreductase, EC 1.1.1.0
   NADPH + H+ + 13-methyl-3-oxo-tetra-decanoyl-ACP ⇌ NADP + 13-methyl-3-hydroxy-tetra-decanoyl-ACP  (cytosol_0)
   Genes: (kb|g.1249.peg.3285) or (kb|g.1249.peg.1493) or (kb|g.1249.peg.3293) or (kb|g.1249.peg.1093) or (kb|g.1249.peg.3048) or (kb|g.1249.peg.277)

171. 13-methyl-3-hydroxy-tetra-decanoyl-ACP hydro-lyase, EC 4.2.1.0
   13-methyl-3-hydroxy-tetra-decanoyl-ACP → H2O + 13-methyl-trans-tetra-dec-2-enoyl-ACP  (cytosol_0)
   Genes: unknown gene

172. 13-methyl-trans-tetra-dec-2-enoyl-ACP:NAD+ oxidoreductase (A-specific), EC 1.3.1.0
   NADH + H+ + 13-methyl-trans-tetra-dec-2-enoyl-ACP → NAD + 13-methyl-tetra-decanoyl-ACP  (cytosol_0)
   Genes: unknown gene

173. 13-methyl-tetra-decanoyl-ACP:malonyl-[acyl-carrier-protein] C-acyltransferase (decarboxylating), EC 2.3.1.0
   H+ + Malonyl-acyl-carrierprotein- + 13-methyl-tetra-decanoyl-ACP → CO2 + ACP + 15-methyl-3-oxo-hexa-decanoyl-ACP  (cytosol_0)
   Genes: ((kb|g.1249.peg.3420) or (kb|g.1249.peg.3459) or (kb|g.1249.peg.519)) and ((kb|g.1249.peg.3096) or (kb|g.1249.peg.3522) or (kb|g.1249.peg.3249) or (kb|g.1249.peg.3432))

174. 15-methyl-3-oxo-hexa-decanoyl-ACP:NADP+ oxidoreductase, EC 1.1.1.0
   NADPH + H+ + 15-methyl-3-oxo-hexa-decanoyl-ACP ⇌ NADP + 15-methyl-3-hydroxy-hexa-decanoyl-ACP  (cytosol_0)
   Genes: (kb|g.1249.peg.3285) or (kb|g.1249.peg.1493) or (kb|g.1249.peg.3293) or (kb|g.1249.peg.1093) or (kb|g.1249.peg.3048) or (kb|g.1249.peg.277)

175. 15-methyl-3-hydroxy-hexa-decanoyl-ACP hydro-lyase, EC 4.2.1.0
   15-methyl-3-hydroxy-hexa-decanoyl-ACP → H2O + 15-methyl-trans-hexa-dec-2-enoyl-ACP  (cytosol_0)
   Genes: unknown gene

176. 15-methyl-trans-hexa-dec-2-enoyl-ACP:NADP+ oxidoreductase (A-specific), EC 1.3.1.0
   NADPH + H+ + 15-methyl-trans-hexa-dec-2-enoyl-ACP → NADP + 15-methyl-hexa-decanoyl-ACP  (cytosol_0)
   Genes: unknown gene

177. 4-methyl-3-oxo-pentanoyl-ACP:NADP+ oxidoreductase, EC 1.1.1.0
   NADPH + H+ + 4-methyl-3-oxo-pentanoyl-ACP ⇌ NADP + 4-methyl-3-hydroxy-pentanoyl-ACP  (cytosol_0)
   Genes: (kb|g.1249.peg.3285) or (kb|g.1249.peg.1493) or (kb|g.1249.peg.3293) or (kb|g.1249.peg.1093) or (kb|g.1249.peg.3048) or (kb|g.1249.peg.277)

178. 3-Hydroxyoctodecanoyl-ACP:NADP+ oxidoreductase, EC 1.1.1.0
   NADPH + H+ + 3-Oxooctodecanoyl-ACP ⇌ NADP + 3-Hydroxyoctodecanoyl-ACP  (cytosol_0)
   Genes: (kb|g.1249.peg.3285) or (kb|g.1249.peg.1493) or (kb|g.1249.peg.3293) or (kb|g.1249.peg.1093) or (kb|g.1249.peg.3048) or (kb|g.1249.peg.277)

179. diacylglycerol kinase (n-C12:0), EC 2.7.1.107
   ATP + 1,2-Diacyl-sn-glycerol didodecanoyl ⇌ ADP + 1,2-didodecanoyl-sn-glycerol 3-phosphate  (cytosol_0)
   Genes: kb|g.1249.peg.3506

180. CDP-diacylglycerol synthetase (n-C12:0), EC 2.7.7.41
   CTP + 1,2-didodecanoyl-sn-glycerol 3-phosphate ⇌ PPi + CDP-1,2-didodecanoylglycerol  (cytosol_0)
   Genes: kb|g.1249.peg.2489

181. Phosphatidylglycerol synthase (n-C12:0), EC 2.7.8.5
   Glycerol-3-phosphate + CDP-1,2-didodecanoylglycerol ⇌ CMP + Phosphatidylglycerophosphate didodecanoyl  (cytosol_0)
   Genes: (kb|g.1249.peg.300) or (kb|g.1249.peg.3040)

182. phosphatidylglycerol phosphate phosphatase (n-C14:0), EC 3.1.3.27
   H2O + Phosphatidylglycerophosphate didodecanoyl → Phosphate + H+ + Phosphatidylglycerol didodecanoyl  (cytosol_0)
   Genes: (kb|g.1249.peg.2930) or (kb|g.1249.peg.920)

183. Phosphatidylserine syntase (n-C12:0), EC 2.7.8.8
   L-Serine + CDP-1,2-didodecanoylglycerol → CMP + H+ + phosphatidylserine didodecanoyl  (cytosol_0)
   Genes: kb|g.1249.peg.525

184. Phosphatidylserine decarboxylase (n-C12:0), EC 4.1.1.65
   2 H+ + phosphatidylserine didodecanoyl ⇌ CO2 + phosphatidylethanolamine didodecanoyl  (cytosol_0)
   Genes: kb|g.1249.peg.1822

185. NAD kinase (dTTP), EC 2.7.1.23
   NAD + TTP ⇌ NADP + dTDP  (cytosol_0)
   Genes: kb|g.1249.peg.1596

186. cysteine synthase (Thiosulfate), EC 2.5.1.47, 2.5.1.49
   H2S2O3 + O-Acetyl-L-serine + trdrd → Acetate + Sulfite + L-Cysteine + trdox  (cytosol_0)
   Genes: kb|g.1249.peg.2503

187. myristoyl-lipoteichoic acid synthesis (n=24), linked, N-acetylglucosamine substituted, EC 2.7.8.-
   24 UDP-N-acetylglucosamine + Myristoyllipoteichoic acid (n=24), linked, unsubstituted ⇌ 24 UDP + Myristoyllipoteichoic acid (n=24), linked, N-acetyl-D-glucosamine  (cytosol_0)
   Genes: kb|g.1249.peg.1858

188. FACOAL150(ISO), EC 6.2.1.3
   ATP + CoA + H+ + fa3 → PPi + AMP + fa3coa  (cytosol_0)
   Genes: (kb|g.1249.peg.1146) or (kb|g.1249.peg.3461) or (kb|g.1249.peg.413) or (kb|g.1249.peg.1106) or (kb|g.1249.peg.864) or (kb|g.1249.peg.3467) or (kb|g.1249.peg.3381) or (kb|g.1249.peg.71) or (kb|g.1249.peg.1007) or (kb|g.1249.peg.1642) or (kb|g.1249.peg.1074) or (kb|g.1249.peg.2216) or (kb|g.1249.peg.1601) or (kb|g.1249.peg.1694) or (kb|g.1249.peg.822) or (kb|g.1249.peg.931) or (kb|g.1249.peg.1362) or (kb|g.1249.peg.1077)

189. Protein biosynthesis
   → Protein biosynthesis  (cytosol_0)
   Genes: (kb|g.1249.peg.2018) and (kb|g.1249.peg.3392) and (kb|g.1249.peg.3489) and (kb|g.1249.peg.3093) and (kb|g.1249.peg.3188) and ((kb|g.1249.peg.3085) or (kb|g.1249.peg.3468)) and (kb|g.1249.peg.2878) and (kb|g.1249.peg.3493) and (kb|g.1249.peg.3284) and (kb|g.1249.peg.3051) and (kb|g.1249.peg.2538) and (kb|g.1249.peg.1613) and ((kb|g.1249.peg.145) or (kb|g.1249.peg.14)) and (kb|g.1249.peg.183) and (kb|g.1249.peg.807) and (kb|g.1249.peg.475) and (kb|g.1249.peg.2851) and (kb|g.1249.peg.3102) and (kb|g.1249.peg.2000) and (kb|g.1249.peg.2294) and (kb|g.1249.peg.1003) and (kb|g.1249.peg.3527) and (kb|g.1249.peg.942) and (kb|g.1249.peg.1843) and (kb|g.1249.peg.1963) and unknown gene and (kb|g.1249.peg.3378) and (kb|g.1249.peg.141) and (kb|g.1249.peg.1890) and (kb|g.1249.peg.3216) and (kb|g.1249.peg.3024) and (kb|g.1249.peg.2564) and (kb|g.1249.peg.3336) and (kb|g.1249.peg.2914) and (kb|g.1249.peg.1058) and (kb|g.1249.peg.805) and (kb|g.1249.peg.742) and (kb|g.1249.peg.1607) and (kb|g.1249.peg.2107) and (kb|g.1249.peg.3017) and (kb|g.1249.peg.3122) and unknown genes and (kb|g.1249.peg.3485) and (kb|g.1249.peg.3442) and (kb|g.1249.peg.3567) and (kb|g.1249.peg.1719) and (kb|g.1249.peg.2110) and ((kb|g.1249.peg.1808) or (kb|g.1249.peg.256)) and (kb|g.1249.peg.3115) and (kb|g.1249.peg.3325) and (kb|g.1249.peg.3002) and (kb|g.1249.peg.1229) and (kb|g.1249.peg.3302) and (kb|g.1249.peg.1746) and (kb|g.1249.peg.1176) and (kb|g.1249.peg.1246) and (kb|g.1249.peg.517) and (kb|g.1249.peg.1987) and (kb|g.1249.peg.2924) and (kb|g.1249.peg.3278) and (kb|g.1249.peg.744) and (kb|g.1249.peg.3034) and (kb|g.1249.peg.3053) and (kb|g.1249.peg.1708) and unknown gene and (kb|g.1249.peg.3144) and (kb|g.1249.peg.3000) and (kb|g.1249.peg.2810) and (kb|g.1249.peg.2880) and (kb|g.1249.peg.3548) and (kb|g.1249.peg.3166) and (kb|g.1249.peg.3262) and (kb|g.1249.peg.2364) and ((kb|g.1249.peg.2782) or (kb|g.1249.peg.3552)) and (kb|g.1249.peg.3313) and (kb|g.1249.peg.38)

190. diacylglycerol kinase (n-C16:1), EC 2.7.1.107
   ATP + 1,2-Diacyl-sn-glycerol dihexadec-9-enoyl ⇌ ADP + 1,2-dihexadec-9-enoyl-sn-glycerol 3-phosphate  (cytosol_0)
   Genes: kb|g.1249.peg.3506

191. CDP-diacylglycerol synthetase (n-C16:1), EC 2.7.7.41
   CTP + 1,2-dihexadec-9-enoyl-sn-glycerol 3-phosphate ⇌ PPi + CDP-1,2-dihexadec-9-enoylglycerol  (cytosol_0)
   Genes: kb|g.1249.peg.2489

192. Phosphatidylglycerol synthase (n-C16:1), EC 2.7.8.5
   Glycerol-3-phosphate + CDP-1,2-dihexadec-9-enoylglycerol ⇌ CMP + Phosphatidylglycerophosphate dihexadec-9-enoyl  (cytosol_0)
   Genes: (kb|g.1249.peg.300) or (kb|g.1249.peg.3040)

193. phosphatidylglycerol phosphate phosphatase (n-C16:1), EC 3.1.3.27
   H2O + Phosphatidylglycerophosphate dihexadec-9-enoyl → Phosphate + H+ + Phosphatidylglycerol dihexadec-9-enoyl  (cytosol_0)
   Genes: (kb|g.1249.peg.2930) or (kb|g.1249.peg.920)

194. Phosphatidylserine syntase (n-C16:1), EC 2.7.8.8
   L-Serine + CDP-1,2-dihexadec-9-enoylglycerol → CMP + H+ + phosphatidylserine dihexadec-9-enoyl  (cytosol_0)
   Genes: kb|g.1249.peg.525

195. Phosphatidylserine decarboxylase (n-C16:1), EC 4.1.1.65
   2 H+ + phosphatidylserine dihexadec-9-enoyl ⇌ CO2 + phosphatidylethanolamine dihexadec-9enoyl  (cytosol_0)
   Genes: kb|g.1249.peg.1822

196. glycerol-3-phosphate acyltransferase (C16:0), EC 2.3.1.15
   Glycerol-3-phosphate + Palmitoyl-ACP → ACP + 1-hexadecanoyl-sn-glycerol 3-phosphate  (cytosol_0)
   Genes: (kb|g.1249.peg.1966) and (kb|g.1249.peg.3531)

197. palmitoyl-1-acylglycerol-3-phosphate O-acyltransferase, EC 2.3.1.51
   Palmitoyl-CoA + 1-hexadecanoyl-sn-glycerol 3-phosphate → CoA + 1,2-dihexadecanoyl-sn-glycerol 3-phosphate  (cytosol_0)
   Genes: kb|g.1249.peg.424

198. 1-hexadecanoyl-sn-glycerol 3-phosphate O-acyltransferase (n-C16:0), EC 2.3.1.51
   Palmitoyl-ACP + 1-hexadecanoyl-sn-glycerol 3-phosphate → ACP + 1,2-dihexadecanoyl-sn-glycerol 3-phosphate  (cytosol_0)
   Genes: kb|g.1249.peg.424

199. DNA replication
   → DNA replication  (cytosol_0)
   Genes: (kb|g.1249.peg.2900) and (kb|g.1249.peg.3238) and (kb|g.1249.peg.3181) and unknown genes and (kb|g.1249.peg.1471) and (kb|g.1249.peg.284) and (kb|g.1249.peg.3427) and ((kb|g.1249.peg.3433) or (kb|g.1249.peg.2124) or (kb|g.1249.peg.513)) and (kb|g.1249.peg.716) and unknown gene and (kb|g.1249.peg.311) and (kb|g.1249.peg.506) and (kb|g.1249.peg.19) and (kb|g.1249.peg.1459) and (kb|g.1249.peg.1888) and (kb|g.1249.peg.1502) and (kb|g.1249.peg.2954) and (kb|g.1249.peg.2686) and (kb|g.1249.peg.23) and ((kb|g.1249.peg.1726) or (kb|g.1249.peg.2001)) and unknown gene and (kb|g.1249.peg.881)

200. 6-methyl-heptanoyl-ACP:malonyl-[acyl-carrier-protein] C-acyltransferase (decarboxylating), EC 2.3.1.0
   H+ + Malonyl-acyl-carrierprotein- + 6-methyl-heptanoyl-ACP → CO2 + ACP + 8-methyl-3-oxo-nonanoyl-ACP  (cytosol_0)
   Genes: ((kb|g.1249.peg.3420) or (kb|g.1249.peg.3459) or (kb|g.1249.peg.519)) and ((kb|g.1249.peg.3096) or (kb|g.1249.peg.3522) or (kb|g.1249.peg.3249) or (kb|g.1249.peg.3432))

201. 8-methyl-3-oxo-nonanoyl-ACP:NADP+ oxidoreductase, EC 1.1.1.0
   NADPH + H+ + 8-methyl-3-oxo-nonanoyl-ACP ⇌ NADP + 8-methyl-3-hydroxy-nonanoyl-ACP  (cytosol_0)
   Genes: (kb|g.1249.peg.3285) or (kb|g.1249.peg.1493) or (kb|g.1249.peg.3293) or (kb|g.1249.peg.1093) or (kb|g.1249.peg.3048) or (kb|g.1249.peg.277)

202. glycerol-3-phosphate acyltransferase (C18:0), EC 2.3.1.15
   Glycerol-3-phosphate + Octadecanoyl-ACP → ACP + 1-octadecanoyl-sn-glycerol 3-phosphate  (cytosol_0)
   Genes: (kb|g.1249.peg.1966) and (kb|g.1249.peg.3531)

203. 1-octadecanoyl-sn-glycerol 3-phosphate O-acyltransferase (n-C18:0), EC 2.3.1.51
   Octadecanoyl-ACP + 1-octadecanoyl-sn-glycerol 3-phosphate → ACP + 1,2-dioctadecanoyl-sn-glycerol 3-phosphate  (cytosol_0)
   Genes: kb|g.1249.peg.424

204. 8-methyl-nonanoyl-ACP:malonyl-[acyl-carrier-protein] C-acyltransferase (decarboxylating), EC 2.3.1.0
   H+ + Malonyl-acyl-carrierprotein- + 8-methyl-nonanoyl-ACP → CO2 + ACP + 10-methyl-3-oxo-undecanoyl-ACP  (cytosol_0)
   Genes: ((kb|g.1249.peg.3420) or (kb|g.1249.peg.3459) or (kb|g.1249.peg.519)) and ((kb|g.1249.peg.3096) or (kb|g.1249.peg.3522) or (kb|g.1249.peg.3249) or (kb|g.1249.peg.3432))